One subsystem of SRR9274990.asm1 (Gibbons-Lab/2021_microbiome_course_data), a genome-scale metabolic model of an organism or community that the file does not name: 16 reactions and 9 genes.
The model file names no subsystems; reactions are grouped by the subsystem or pathway that their identifiers have in BiGG, VMH, KEGG or MetaCyc, so a group may be only a fragment of its pathway.

- Butanol + Nicotinamide adenine dinucleotide phosphate → Butanal + H+ + Nicotinamide adenine dinucleotide phosphate - reduced in the cytosol. Alcohol dehydrogenase (butanol) NADP depnedent (EC 1.1.1.-, 1.1.1.1, 1.1.1.188, 1.1.1.2, 1.1.1.21), encoded by k141_41_51. KEGG R03545; MetaNetX MNXR95729.
- Butanal + H+ + Nicotinamide adenine dinucleotide - reduced ⇌ 1-Butanol + Nicotinamide adenine dinucleotide in the cytosol. Butanol synthase (EC 1.1.1.-), encoded by k141_41_51. Rhea 33199, 33200; KEGG R03544; MetaNetX MNXR95728.
- Butanal + H+ + Nicotinamide adenine dinucleotide phosphate - reduced → 1-Butanol + Nicotinamide adenine dinucleotide phosphate in the cytosol. Butanol synthase (NADPH) (EC 1.1.1.-, 1.1.1.1, 1.1.1.188, 1.1.1.2, 1.1.1.21), encoded by k141_11_32 or k141_41_51. KEGG R03545; MetaNetX MNXR95729.
- (R)-3-Hydroxybutanoate + Nicotinamide adenine dinucleotide ⇌ Acetoacetate + H+ + Nicotinamide adenine dinucleotide - reduced in the cytosol. 3-HYDROXYBUTYRATE-DEHYDROGENASE-RXN (EC 1.1.1.30), encoded by k141_33_31. Rhea 20521, 20522; KEGG R01361; MetaNetX MNXR96232.
- Butanoyl-CoA + H+ + Nicotinamide adenine dinucleotide phosphate - reduced → Butanal + Coenzyme A + Nicotinamide adenine dinucleotide phosphate in the cytosol. BNOCA, encoded by k141_41_51.
- Butanoyl-CoA + H+ + Nicotinamide adenine dinucleotide - reduced → Butanal + Coenzyme A + Nicotinamide adenine dinucleotide in the cytosol. Butyryl-coA reductase (NADH) (EC 1.2.1.10, 1.2.1.57, 1.2.1.87), encoded by k141_41_51. Rhea 22968, 22969; KEGG R01172; MetaNetX MNXR96320.
- ATP + Butyrate (n-C4:0) ⇌ ADP + Butanoyl phosphate in the cytosol. Butyrate kinase (EC 2.7.2.7), no gene assigned. MetaNetX MNXR96349.
- Butanoyl-CoA + Phosphate ⇌ Butanoyl phosphate + Coenzyme A in the cytosol. Phosphate butyryltransferase (EC 2.3.1.19), encoded by k141_66_13. Rhea 20892, 20893; KEGG R01174; MetaNetX MNXR102390.
- Acetoacetyl-CoA + H+ + Nicotinamide adenine dinucleotide phosphate - reduced ⇌ (S)-3-Hydroxybutanoyl-CoA + Nicotinamide adenine dinucleotide phosphate in the cytosol. 3-Hydroxybutanoyl-CoA:NADP+ oxidoreductase (EC 1.1.1.157, 1.1.1.35), encoded by k141_12_15. Rhea 16197, 16198; KEGG R01976; MetaNetX MNXR100565.
- CO2 + H2O ⇌ H+ + Bicarbonate in the cytosol. HCO3 equilibration reaction (EC 4.2.1.1), encoded by k141_44_48 (can also be spontaneous). Rhea 10748, 10749; KEGG R00132, R10092; MetaNetX MNXR100482.
- Hydroxymethylglutaryl CoA → Acetoacetate + Acetyl-CoA in the cytosol. HMGL_2, encoded by k141_12_15.
- Acetaldehyde + Acetyl-CoA + H+ + Nicotinamide adenine dinucleotide - reduced ⇌ S-acetoin + Coenzyme A + Nicotinamide adenine dinucleotide in the cytosol. AAAN, encoded by k141_28_98.
- R Acetoin + Nicotinamide adenine dinucleotide → Diacetyl + H+ + Nicotinamide adenine dinucleotide - reduced in the cytosol. Acetoin dehydrogenase (EC 1.1.1.303), encoded by k141_19_117. Rhea 22900, 22901; KEGG R02855; MetaNetX MNXR95419.
- Diacetyl + Nicotinamide adenine dinucleotide - reduced + H+ → R Acetoin + Nicotinamide adenine dinucleotide in the cytosol. ACTD_1, encoded by k141_30_15.
- R Acetoin + Nicotinamide adenine dinucleotide phosphate → Diacetyl + H+ + Nicotinamide adenine dinucleotide phosphate - reduced in the cytosol. Acetoin dehydrogenase, encoded by k141_19_117. KEGG R02856; MetaNetX MNXR95421.
- Diacetyl + Nicotinamide adenine dinucleotide - reduced + H+ → S-acetoin + Nicotinamide adenine dinucleotide in the cytosol. SAOR, encoded by k141_30_15.

Subsystem: Butanoate metabolism